# Viral life cycle - HIV-1 - Halobacterium sp. GSL-19
KEGG pathway hags03250
Organism: Halobacterium sp. GSL-19 (Prokaryotes > Archaea > Methanobacteriota > Halobacterium)
Derived from the reference map by orthology, which does not show that the pathway is active here.
Class: Genetic Information Processing > Information processing in viruses

Genes
- JT689_09035: peptidylprolyl isomerase [K03767; EC 5.2.1.8]
- JT689_09595: DNA-directed RNA polymerase, subunit E'' [K15171]
- JT689_02875: transcription elongation factor Spt5 [K15172]
